Carbohydrates and related molecules in an organism or community that the file does not name
Subsystem of Model Exported from COBRA Toolbox (raghuyennamalli/levan_biosynthesis), a genome-scale metabolic model of an organism or community that the file does not name. It holds 196 reactions and 154 genes.

reaction | equation | compartment | EC | gene rule | PMID
AAMYL: alpha amylase | Starch → Dextrin | extracellular | - | BG10473 | -
AB6PGH: Arbutin 6 phosphate glucohydrolase | Arbutin 6 phosphate + H2O → D Glucose 6 phosphate + Hydroquinone | cytoplasm or Unknown | 3.2.1.86 | BG11350 or BG11203 | -
G6PDH: glucose 6 phosphate dehydrogenase | 1.59642e-06 PM_G6PDH + D Glucose 6 phosphate + Nicotinamide adenine dinucleotide phosphate → 6 phospho D glucono 1 5 lactone + H + Nicotinamide adenine dinucleotide phosphate reduced | cytoplasm or Unknown | - | BG11739 | -
PGL: 6 phosphogluconolactonase | 6 phospho D glucono 1 5 lactone + H2O → 6 Phospho D gluconate + H | cytoplasm or Unknown | 3.1.1.31 | - | -
GNKr: gluconokinase | ATP + D_Gluconate ⇌ 6 Phospho D gluconate + ADP + H | cytoplasm or Unknown | 2.7.1.12 | BG10649 | -
PGDHr: phosphogluconate dehydrogenase | 6 Phospho D gluconate + Nicotinamide adenine dinucleotide phosphate ⇌ CO2 + Nicotinamide adenine dinucleotide phosphate reduced + D Ribulose 5 phosphate | cytoplasm or Unknown | - | BG11738 | -
RPE: ribulose 5 phosphate 3 epimerase | D Ribulose 5 phosphate ⇌ D Xylulose 5 phosphate | cytoplasm or Unknown | 5.1.3.1 | BG13393 | -
RBP4E: L ribulose phosphate 4 epimerase | L Ribulose 5 phosphate ⇌ D Xylulose 5 phosphate | cytoplasm or Unknown | 5.1.3.4 | BG11906 | -
TKT1: transketolase | alpha D Ribose 5 phosphate + D Xylulose 5 phosphate ⇌ Glyceraldehyde 3 phosphate + Sedoheptulose 7 phosphate | cytoplasm or Unknown | 2.2.1.1 | BG11247 | -
DXPS: 1 deoxy D xylulose 5 phosphate synthase | Glyceraldehyde 3 phosphate + H + Pyruvate → CO2 + 1 deoxy D xylulose 5 phosphate | cytoplasm or Unknown | 2.2.1.7 | BG11715 | -
DXPRIi: 1 deoxy D xylulose 5 phosphate reductoisomerase | 1 deoxy D xylulose 5 phosphate + H + Nicotinamide adenine dinucleotide phosphate reduced → 2 C methyl D erythritol 4 phosphate + Nicotinamide adenine dinucleotide phosphate | cytoplasm or Unknown | 1.1.1.267 | BG13409 | -
FBA: fructose bisphosphate aldolase | D Fructose 1 6 bisphosphate ⇌ Dihydroxyacetone_phosphate + Glyceraldehyde 3 phosphate | cytoplasm or Unknown | 4.1.2.13 | BG11125 or BG10412 | -
FBA2: D Fructose 1 phosphate D glyceraldehyde 3 phosphate lyase | D Fructose 1 phosphate ⇌ Dihydroxyacetone_phosphate + D_Glyceraldehyde | cytoplasm or Unknown | 4.1.2.13 | BG10412 or BG11125 | -
G3PD1: glycerol 3 phosphate dehydrogenase NAD | sn Glycerol 3 phosphate + Nicotinamide adenine dinucleotide ⇌ Dihydroxyacetone_phosphate + H + Nicotinamide adenine dinucleotide reduced | cytoplasm or Unknown | 1.1.1.8, 1.1.1.94 | BG11366 | -
MGSA: methylglyoxal synthase | Dihydroxyacetone_phosphate → Methylglyoxal + Phosphate | cytoplasm or Unknown | 4.2.3.3 | BG11211 | -
RMPA: Rhamnulose 1 phosphate aldolase | L Rhamnulose 1 phosphate ⇌ Dihydroxyacetone_phosphate + L_Lactaldehyde | cytoplasm or Unknown | 4.1.2.19 | - | -
TGBPA: Tagatose bisphosphate aldolase | D Tagatose 1 6 biphosphate ⇌ Dihydroxyacetone_phosphate + Glyceraldehyde 3 phosphate | cytoplasm or Unknown | 4.1.2.40 | - | -
TPI: triose phosphate isomerase | 1.85185e-06 PM_TPI_f + Dihydroxyacetone_phosphate ⇌ Glyceraldehyde 3 phosphate | cytoplasm or Unknown | 5.3.1.1 | BG10897 | -
GAPD_NAD: glyceraldehyde 3 phosphate dehydrogenase phosphorylating | 3.96825e-06 PM_GAPD_NAD + Glyceraldehyde 3 phosphate + Nicotinamide adenine dinucleotide + Phosphate → 3 Phospho D glyceroyl phosphate + H + Nicotinamide adenine dinucleotide reduced | cytoplasm or Unknown | - | BG10827 | -
GAPD_NADP: glyceraldehyde 3 phosphate dehydrogenase phosphorylating | 3 Phospho D glyceroyl phosphate + H + Nicotinamide adenine dinucleotide phosphate reduced → Glyceraldehyde 3 phosphate + Nicotinamide adenine dinucleotide phosphate + Phosphate | cytoplasm or Unknown | - | BG12592 | -
TAL: transaldolase | Glyceraldehyde 3 phosphate + Sedoheptulose 7 phosphate ⇌ D Erythrose 4 phosphate + D Fructose 6 phosphate | cytoplasm or Unknown | - | BG10413 | -
TKT2: transketolase | D Erythrose 4 phosphate + D Xylulose 5 phosphate ⇌ D Fructose 6 phosphate + Glyceraldehyde 3 phosphate | cytoplasm or Unknown | 2.2.1.1 | BG11247 | -
M1PD: mannitol 1 phosphate 5 dehydrogenase | D Mannitol 1 phosphate + Nicotinamide adenine dinucleotide ⇌ D Fructose 6 phosphate + H + Nicotinamide adenine dinucleotide reduced | cytoplasm or Unknown | 1.1.1.17 | BG11216 | -
MAN6PI: mannose 6 phosphate isomerase | D Mannose 6 phosphate ⇌ D Fructose 6 phosphate | cytoplasm or Unknown | 5.3.1.8 | BG13177 or BG10454 | -
PFK: phosphofructokinase | ATP + D Fructose 6 phosphate → ADP + D Fructose 1 6 bisphosphate + H | cytoplasm or Unknown | 2.7.1.11 | BG12644 | -
FBP: fructose bisphosphatase | D Fructose 1 6 bisphosphate + H2O → D Fructose 6 phosphate + Phosphate | cytoplasm or Unknown | 3.1.3.11 | BG11478 | -
PGI: glucose 6 phosphate isomerase | 2.20459e-06 PM_PGI_f + D Glucose 6 phosphate ⇌ D Fructose 6 phosphate | cytoplasm or Unknown | 5.3.1.9 | BG12366 | -
PGK: phosphoglycerate kinase | 3 Phospho D glyceroyl phosphate + 8.44309e-07 PM_PGK_f + ADP ⇌ 3 Phospho D glycerate + ATP | cytoplasm or Unknown | 2.7.2.3 | BG11062 | -
PGM: phosphoglycerate mutase | 3 Phospho D glycerate + 3.62682e-07 PM_PGM_f ⇌ D Glycerate 2 phosphate | cytoplasm or Unknown | 5.4.2.1, 5.4.2.11, 5.4.2.12 | BG10898 | -
ENO: enolase | D Glycerate 2 phosphate + 2.12981e-06 PM_ENO_f ⇌ H2O + Phosphoenolpyruvate | cytoplasm or Unknown | 4.2.1.11 | BG10899 | -
ACNPLYSr: N Acetylneuraminate pyruvate lyase | N Acetyl D mannosamine + H2O + Phosphoenolpyruvate ⇌ N_Acetylneuraminate + Phosphate | cytoplasm or Unknown | - | - | -
PYK: pyruvate kinase | ADP + H + Phosphoenolpyruvate → ATP + Pyruvate | cytoplasm or Unknown | 2.7.1.40 | BG12661 | -
MICITL: methylisocitrate lyase | 1.46199e-05 PM_MICITL_f + Methylisocitrate ⇌ Pyruvate + Succinate | cytoplasm or Unknown | - | BG11720 | -
PC: pyruvate carboxylase | ATP + Bicarbonate + Pyruvate → ADP + H + Oxaloacetate + Phosphate | cytoplasm or Unknown | 6.4.1.1 | BG12660 | -
CS: citrate synthase | 5.66893e-06 PM_CS + Acetyl_CoA + H2O + Oxaloacetate → Citrate + Coenzyme_A + H | cytoplasm or Unknown | 2.3.3.1, 2.3.3.16, 2.3.3.3 | BG10854 or BG10855 | -
ACONT: aconitase | Citrate ⇌ Isocitrate | cytoplasm or Unknown | 4.2.1.3 | BG10478 | -
ICDHy: isocitrate dehydrogenase NADP | 3.38753e-06 PM_ICDHy_f + Isocitrate + Nicotinamide adenine dinucleotide phosphate ⇌ 2_Oxoglutarate + CO2 + Nicotinamide adenine dinucleotide phosphate reduced | cytoplasm or Unknown | - | BG10856 | -
AKGD: 2 oxoglutarate dehydrogenase | 2_Oxoglutarate + Coenzyme_A + Nicotinamide adenine dinucleotide → CO2 + Nicotinamide adenine dinucleotide reduced + Succinyl_CoA | cytoplasm or Unknown | - | BG10272 and BG10273 and BG10210 | -
OCOAT1r: 3 oxoacid CoA transferase Succinyl CoA acetoacetate | Acetoacetate + Succinyl_CoA ⇌ Acetoacetyl_CoA + Succinate | cytoplasm or Unknown | - | BG11153 and BG11154 | -
HMGCOASi: Hydroxymethylglutaryl CoA synthase | Acetoacetyl_CoA + Acetyl_CoA + H2O → Coenzyme_A + H + Hydroxymethylglutaryl_CoA | cytoplasm or Unknown | - | BG10926 | -
ACS: acetyl CoA synthetase | Acetate + ATP + Coenzyme_A → Acetyl_CoA + AMP + Diphosphate | cytoplasm or Unknown | 6.2.1.1 | BG10370 | -
MALTAT: maltose O acetyltransferase | Acetyl_CoA + Maltose → Acetyl_maltose + Coenzyme_A | cytoplasm or Unknown | - | BG10043 | -
ACS2: acetyl CoA synthase propionate | ATP + Coenzyme_A + Propionate → AMP + Propanoyl_CoA + Diphosphate | cytoplasm or Unknown | 6.2.1.17 | BG10370 | -
MCITS: 2 methylcitrate synthase | H2O + Oxaloacetate + Propanoyl_CoA → 2 Hydroxybutane 1 2 3 tricarboxylate + Coenzyme_A + H | cytoplasm or Unknown | 2.3.3.5 | BG11322 | -
MCA: Methyl cis aconitase | 2 Hydroxybutane 1 2 3 tricarboxylate ⇌ Methylisocitrate | cytoplasm or Unknown | - | BG11323 | -
ACTD2: Acetoin dehydrogenase | R Acetoin + Coenzyme_A + Nicotinamide adenine dinucleotide → Acetaldehyde + Acetyl_CoA + H + Nicotinamide adenine dinucleotide reduced | cytoplasm or Unknown | - | (BG10369 and BG10368 and BG10367) or (BG12558 and BG12559 and BG12560 and BG12561) | -
ALCD2y: alcohol dehydrogenase ethanol NADP | Ethanol + Nicotinamide adenine dinucleotide phosphate ⇌ Acetaldehyde + H + Nicotinamide adenine dinucleotide phosphate reduced | cytoplasm or Unknown | 1.1.1.1, 1.1.1.184, 1.1.1.2 | BG11902 or BG12562 | -
ALDD2x: aldehyde dehydrogenase acetaldehyde NAD | Acetaldehyde + H2O + Nicotinamide adenine dinucleotide → Acetate + 2 H + Nicotinamide adenine dinucleotide reduced | cytoplasm or Unknown | 1.2.1.3, 1.2.1.5 | BG11355 or BG11903 or BG12582 | -
ACKr: acetate kinase | Acetate + ATP ⇌ Acetyl_phosphate + ADP | cytoplasm or Unknown | 2.7.2.1, 2.7.2.15 | BG10813 | -
PTAr: phosphotransacetylase | 4.26301e-07 PM_PTAr_f + Acetyl_CoA + Phosphate ⇌ Acetyl_phosphate + Coenzyme_A | cytoplasm or Unknown | 2.3.1.8 | BG10634 | -
PBUTT: phosphate butyryltransferase | Butanoyl_CoA + Phosphate ⇌ Butanoyl_phosphate + Coenzyme_A | cytoplasm or Unknown | 2.3.1.19 | BG11722 or BG10634 | -
BUTKr: butyrate kinase | ATP + Butyrate ⇌ ADP + Butanoyl_phosphate | cytoplasm or Unknown | 2.7.2.7 | BG11724 | -
PDH: pyruvate dehydrogenase | Coenzyme_A + Nicotinamide adenine dinucleotide + Pyruvate → Acetyl_CoA + CO2 + Nicotinamide adenine dinucleotide reduced | cytoplasm or Unknown | 1.2.1, 1.2.1.51, 1.2.4.1 | BG10207 and BG10208 and BG10209 and BG10210 | -
PTA2r: Phosphate acetyltransferase | Phosphate + Propanoyl_CoA ⇌ Coenzyme_A + Propanoyl_phosphate | cytoplasm or Unknown | - | BG10634 | -
SUCOAS: succinyl CoA synthetase ADP forming | ATP + Coenzyme_A + Succinate ⇌ ADP + Phosphate + Succinyl_CoA | cytoplasm or Unknown | 6.2.1.5 | BG12680 and BG12681 | -
PPAK: Propionate kinase | ADP + Propanoyl_phosphate ⇌ ATP + Propionate | cytoplasm or Unknown | - | BG10813 | -
PPCOAC: Propionyl CoA carboxylase | ATP + Bicarbonate + Propanoyl_CoA → ADP + H + S Methylmalonyl CoA + Phosphate | cytoplasm or Unknown | 6.4.1.3 | BG11733 or BG13456 | -
SUCD1: succinate dehydrogenase | FAD + Succinate ⇌ FADH2 + Fumarate | cytoplasm or Unknown | 1.3.5.1 | BG10351 and BG10352 and BG10353 | -
FUM: fumarase | 1.62605e-06 PM_FUM_f + Fumarate + H2O ⇌ L_Malate | cytoplasm or Unknown | 4.2.1.2 | BG10384 | -
MDH: malate dehydrogenase | 1.56848e-06 PM_MDH_f + L_Malate + Nicotinamide adenine dinucleotide ⇌ H + Nicotinamide adenine dinucleotide reduced + Oxaloacetate | cytoplasm or Unknown | 1.1.1.299, 1.1.1.37 | BG11386 | -
PPCK: phosphoenolpyruvate carboxykinase | ATP + Oxaloacetate → ADP + CO2 + Phosphoenolpyruvate | cytoplasm or Unknown | 4.1.1.49 | BG11841 | -
ME2: malic enzyme NADP | L_Malate + Nicotinamide adenine dinucleotide phosphate → CO2 + Nicotinamide adenine dinucleotide phosphate reduced + Pyruvate | cytoplasm or Unknown | 1.1.1.40 | BG13922 | -
PPS: phosphoenolpyruvate synthase | ATP + H2O + Pyruvate → AMP + 2 H + Phosphoenolpyruvate + Phosphate | cytoplasm or Unknown | 2.7.9.2 | BG12657 | -
LCADi: lactaldehyde dehydrogenase | H2O + L_Lactaldehyde + Nicotinamide adenine dinucleotide → 2 H + L_Lactate + Nicotinamide adenine dinucleotide reduced | cytoplasm or Unknown | 1.2.1.22 | BG11355 or BG11903 or BG12582 | -
ALCD19_D: alcohol dehydrogenase D glyceraldehyde to glycerol NADP | D_Glyceraldehyde + H + Nicotinamide adenine dinucleotide phosphate reduced ⇌ Glycerol + Nicotinamide adenine dinucleotide phosphate | cytoplasm or Unknown | - | BG13020 or BG11363 | -
ALCD19_L: alcohol dehydrogenase L glyceraldehyde to glycerol NADP | L_Glyceraldehyde + H + Nicotinamide adenine dinucleotide phosphate reduced ⇌ Glycerol + Nicotinamide adenine dinucleotide phosphate | cytoplasm or Unknown | 1.1.1.372 | BG13020 or BG11363 | -
GLYK: glycerol kinase | ATP + Glycerol → ADP + sn Glycerol 3 phosphate + H | cytoplasm or Unknown | 2.7.1.30 | BG10187 | -
G3PD4: glycerol 3 phosphate dehydrogenase menaquinone 7 | sn Glycerol 3 phosphate + Menaquinone_7 → Dihydroxyacetone_phosphate + Menaquinol_7 | cytoplasm or Unknown | - | BG10188 | -
ALDD8x: aldehyde dehydrogenase D glyceraldehyde NAD | D_Glyceraldehyde + H2O + Nicotinamide adenine dinucleotide → R Glycerate + 2 H + Nicotinamide adenine dinucleotide reduced | cytoplasm or Unknown | - | BG11903 or BG12582 or BG11355 | -
GLYCK: glycerate kinase | ATP + R Glycerate → 3 Phospho D glycerate + ADP + H | cytoplasm or Unknown | 2.7.1.31 | BG11103 | -
HOXPRx: 2 hydroxy 3 oxopropionate reductase NAD | R Glycerate + Nicotinamide adenine dinucleotide ⇌ 2 Hydroxy 3 oxopropanoate + H + Nicotinamide adenine dinucleotide reduced | cytoplasm or Unknown | 1.1.1, 1.1.1.60 | BG13328 | -
RPI: ribose 5 phosphate isomerase | alpha D Ribose 5 phosphate ⇌ D Ribulose 5 phosphate | cytoplasm or Unknown | 5.3.1.6 | BG10942 | -
G6PI: Glucose 6 phosphate isomerase | D Glucose 6 phosphate ⇌ beta D glucose 6 phosphate | cytoplasm or Unknown | 5.1.3.15, 5.3.1.9 | BG12366 | -
PGMT_B: b phosphoglucomutase | beta D glucose 6 phosphate ⇌ beta D Glucose 1 phosphate | cytoplasm or Unknown | 5.4.2.6 | BG12422 | -
PGMT: phosphoglucomutase | D Glucose 1 phosphate ⇌ D Glucose 6 phosphate | cytoplasm or Unknown | 5.4.2.2, 5.4.2.5, 5.4.2.8 | BG12704 | -
ABUTD: aminobutyraldehyde dehydrogenase | 4_Aminobutanal + H2O + Nicotinamide adenine dinucleotide → 4_Aminobutanoate + 2 H + Nicotinamide adenine dinucleotide reduced | cytoplasm or Unknown | 1.2.1.-, 1.2.1.19, 1.2.1.3 | BG12582 or BG11903 or BG11355 | -
ACLDC: acetolactate decarboxylase | S 2 Acetolactate + H → R Acetoin + CO2 | cytoplasm or Unknown | 4.1.1.5 | BG10472 | -
BTDD_RR: R R butanediol dehydrogenase | R R 2 3 Butanediol + Nicotinamide adenine dinucleotide ⇌ R Acetoin + H + Nicotinamide adenine dinucleotide reduced | cytoplasm or Unknown | 1.1.1.4 | BG12803 | -
ADPRDP: ADPribose diphosphatase | ADPribose + H2O → AMP + 2 H + alpha D Ribose 5 phosphate | cytoplasm or Unknown | 3.6.1.13 | BG11762 | -
RBKr: ribokinase | ATP + D_Ribose ⇌ ADP + H + alpha D Ribose 5 phosphate | cytoplasm or Unknown | - | BG10877 | -
AGDC: N acetylglucosamine 6 phosphate deacetylase | N Acetyl D glucosamine 6 phosphate + H2O → Acetate + D Glucosamine 6 phosphate | cytoplasm or Unknown | 3.5.1.25 | BG12630 | -
G6PDA: glucosamine 6 phosphate deaminase | D Glucosamine 6 phosphate + H2O → D Fructose 6 phosphate + Ammonium | cytoplasm or Unknown | 3.5.99.6 | BG12746 or BG12631 | -
PGAMT: phosphoglucosamine mutase | D Glucosamine 1 phosphate ⇌ D Glucosamine 6 phosphate | cytoplasm or Unknown | 5.4.2.10 | BG12704 | -
ALDD10: aldehyde dehydrogenase decanal NAD | decanal + H2O + Nicotinamide adenine dinucleotide → Decanoate + 2 H + Nicotinamide adenine dinucleotide reduced | cytoplasm or Unknown | - | BG11355 or BG12582 or BG11903 | -
ALDD11: aldehyde dehydrogenase undecanal NAD | H2O + Nicotinamide adenine dinucleotide + undecanal → 2 H + Nicotinamide adenine dinucleotide reduced + undecanoate | cytoplasm or Unknown | 1.2.1.19 | BG11355 or BG11903 or BG12582 | -
ALDD12: aldehyde dehydrogenase dodecanal NAD | Dodecanal + H2O + Nicotinamide adenine dinucleotide → dodecanoate C120 + 2 H + Nicotinamide adenine dinucleotide reduced | cytoplasm or Unknown | - | BG11355 or BG12582 or BG11903 | -
ALDD13: aldehyde dehydrogenase tridecanal NAD | H2O + Nicotinamide adenine dinucleotide + Tridecanal → 2 H + Nicotinamide adenine dinucleotide reduced + Tridecanoate | cytoplasm or Unknown | - | BG11355 or BG11903 or BG12582 | -
ALDD14: aldehyde dehydrogenase tetradecanal NAD | H2O + Nicotinamide adenine dinucleotide + tetradecanal → 2 H + Nicotinamide adenine dinucleotide reduced + tetradecanoate C140 | cytoplasm or Unknown | - | BG11355 or BG11903 or BG12582 | -
ALDD15: aldehyde dehydrogenase pentadecanal NAD | H2O + Nicotinamide adenine dinucleotide + pentadecanal → 2 H + Nicotinamide adenine dinucleotide reduced + pentadecanoate C150 | cytoplasm or Unknown | - | BG11355 or BG11903 or BG12582 | -
ALDD16: aldehyde dehydrogenase hexadecanal NAD | H2O + Hexadecanal + Nicotinamide adenine dinucleotide → 2 H + hexadecanoate n C160 + Nicotinamide adenine dinucleotide reduced | cytoplasm or Unknown | 1.2.1.3, 1.2.1.48, 1.2.1.5 | BG11355 or BG11903 or BG12582 | -
ALDD17: aldehyde dehydrogenase heptadecanal NAD | H2O + heptadecanal + Nicotinamide adenine dinucleotide → 2 H + heptadecanoate C170 + Nicotinamide adenine dinucleotide reduced | cytoplasm or Unknown | - | BG11355 or BG11903 or BG12582 | -
ALDD18: aldehyde dehydrogenase octadecanal NAD | H2O + Nicotinamide adenine dinucleotide + octadecanal → 2 H + Nicotinamide adenine dinucleotide reduced + octadecanoate n C180 | cytoplasm or Unknown | - | BG11355 or BG11903 or BG12582 | -
ALDD1x: aldehyde dehydrogenase formaldehyde NAD | Formaldehyde + H2O + Nicotinamide adenine dinucleotide → Formate + 2 H + Nicotinamide adenine dinucleotide reduced | cytoplasm or Unknown | - | BG11903 or BG11355 or BG12582 | -
ALDD20x: aldehyde dehydrogenase NAD | H2O + Imidazole 4 acetaldehyde + Nicotinamide adenine dinucleotide → 2 H + Imidazole 4 acetate + Nicotinamide adenine dinucleotide reduced | cytoplasm or Unknown | 1.2.1.3 | BG12582 or BG11355 or BG11903 | -
ALDD3: aldehyde dehydrogenase propanal NAD | H2O + Nicotinamide adenine dinucleotide + Propanal → 2 H + Nicotinamide adenine dinucleotide reduced + Propionate | cytoplasm or Unknown | - | BG11355 or BG11903 or BG12582 | -
ALDD31: aldehyde dehydrogenase aminoacetaldehyde NAD | Aminoacetaldehyde + H2O + Nicotinamide adenine dinucleotide → Glycine + H + Nicotinamide adenine dinucleotide reduced | cytoplasm or Unknown | - | BG11903 or BG11355 or BG12582 | -
ALDD32: aldehyde dehydrogenase D Glucuronolactone NADH | D_Glucurone + 2 H2O + Nicotinamide adenine dinucleotide → D_Glucarate + 3 H + Nicotinamide adenine dinucleotide reduced | cytoplasm or Unknown | 1.2.1.3 | BG11355 or BG12582 or BG11903 | -
GLCRD: glucarate dehydratase | D_Glucarate → 5 Dehydro 4 deoxy D glucarate + H2O | cytoplasm or Unknown | 4.2.1.40 | BG11161 | -
D4DGCD: 5 dehydro 4 deoxyglucarate dehydratase | 5 Dehydro 4 deoxy D glucarate + H → 2 5 Dioxopentanoate + CO2 + H2O | cytoplasm or Unknown | - | BG11158 | -
GLCRAL: 5 dehydro 4 deoxyglucarate aldolase | 5 Dehydro 4 deoxy D glucarate → 2 Hydroxy 3 oxopropanoate + Pyruvate | cytoplasm or Unknown | 4.1.2.20 | - | -
ALDD4: aldehyde dehydrogenase butanal NAD | Butanal + H2O + Nicotinamide adenine dinucleotide → Butyrate + 2 H + Nicotinamide adenine dinucleotide reduced | cytoplasm or Unknown | - | BG11355 or BG11903 or BG12582 | -
ALDD4x: aldehyde dehydrogenase methylmalonate semialdehyde NAD | H2O + S Methylmalonate semialdehyde + Nicotinamide adenine dinucleotide → 2 H + Methylmalonate + Nicotinamide adenine dinucleotide reduced | cytoplasm or Unknown | - | BG11355 or BG11903 or BG12582 | -
ALDD5: aldehyde dehydrogenase pentanal NAD | H2O + Nicotinamide adenine dinucleotide + pentanal → 2 H + Nicotinamide adenine dinucleotide reduced + Pentanoate | cytoplasm or Unknown | 1.2.1.19, 1.2.1.24, 1.2.1.3 | BG11355 or BG11903 or BG12582 | -
ALDD6: aldehyde dehydrogenase hexanal NAD | H2O + hexanal + Nicotinamide adenine dinucleotide → 2 H + Hexanoate + Nicotinamide adenine dinucleotide reduced | cytoplasm or Unknown | 1.2.1.3, 1.2.1.36, 1.2.1.48 | BG11355 or BG11903 or BG12582 | -
ALDD7: aldehyde dehydrogenase heptanal NAD | H2O + heptanal + Nicotinamide adenine dinucleotide → 2 H + heptanoate + Nicotinamide adenine dinucleotide reduced | cytoplasm or Unknown | - | BG11355 or BG11903 or BG12582 | -
ALDD8: aldehyde dehydrogenase octanal NAD | H2O + Nicotinamide adenine dinucleotide + octanal → 2 H + Nicotinamide adenine dinucleotide reduced + octanoate | cytoplasm or Unknown | 1.2.1.3 | BG11355 or BG12582 or BG11903 | -
ALDD9: aldehyde dehydrogenase nonanal NAD | H2O + Nicotinamide adenine dinucleotide + nonanal → 2 H + Nicotinamide adenine dinucleotide reduced + Nonanoate | cytoplasm or Unknown | - | BG11355 or BG11903 or BG12582 | -
ALTRH: altronate hydrolase | D_Altronate → 2 Dehydro 3 deoxy D gluconate + H2O | cytoplasm or Unknown | 4.2.1.7 | BG13213 | -
DDGLK: 2 dehydro 3 deoxygluconokinase | 2 Dehydro 3 deoxy D gluconate + ATP → 2 Dehydro 3 deoxy D gluconate 6 phosphate + ADP + H | cytoplasm or Unknown | 2.7.1.178, 2.7.1.45 | BG11397 | -
EDA: 2 dehydro 3 deoxy phosphogluconate aldolase | 2 Dehydro 3 deoxy D gluconate 6 phosphate → Glyceraldehyde 3 phosphate + Pyruvate | cytoplasm or Unknown | 4.1.2.14, 4.1.2.55 | BG11396 | -
ARABI: arabinose isomerase | D_Arabinose ⇌ D_Ribulose | cytoplasm or Unknown | - | - | -
RBK_D: D ribulokinase | ATP + D_Ribulose → ADP + H + D Ribulose 5 phosphate | cytoplasm or Unknown | - | BG11905 | -
ARABRr: arabinose reductase | L_Arabinose + H + Nicotinamide adenine dinucleotide phosphate reduced ⇌ L_Arabinitol + Nicotinamide adenine dinucleotide phosphate | cytoplasm or Unknown | 1.1.1.2, 1.1.1.21 | BG13826 or BG14096 | -
ARAI: L arabinose isomerase | L_Arabinose ⇌ L_Ribulose | cytoplasm or Unknown | 5.3.1.4, 5.3.1.5 | BG11904 | -
RBLK1: L ribulokinase L ribulose | ATP + L_Ribulose → ADP + H + L Ribulose 5 phosphate | cytoplasm or Unknown | - | BG11905 | -
BG_CELLB_: beta glucosidase cellobiose | cellobiose + H2O → 2 D_Glucose | extracellular | - | BG10935 | -
BG_MADG_: beta glucosidase methyl alpha D glucoside | H2O + alpha Methyl D glucoside → D_Glucose + Methanol | extracellular | - | BG10935 | -
BG_MBDG_: beta glucosidase | H2O + beta_Methylglucoside → D_Glucose + Methanol | extracellular | - | BG10935 | -
CDPMEK: 4 cytidine 5 diphospho 2 C methyl D erythritol kinase | 4 cytidine 5 diphospho 2 C methyl D erythritol + ATP → 2 phospho 4 cytidine 5 diphospho 2 C methyl D erythritol + ADP + H | cytoplasm or Unknown | 2.7.1.148 | BG10109 | -
DKI: 5 Dehydro 4 deoxy D glucuronate ketol isomerase | 5 Dehydro 4 deoxy D glucuronate ⇌ 4S 4 6 Dihydroxy 2 5 dioxohexanoate | cytoplasm or Unknown | - | BG11401 | -
DKII: 2 dehydro 3 deoxy D gluconate 5 dehydrogenase | 4S 4 6 Dihydroxy 2 5 dioxohexanoate + H + Nicotinamide adenine dinucleotide reduced → 2 Dehydro 3 deoxy D gluconate + Nicotinamide adenine dinucleotide | cytoplasm or Unknown | - | BG11400 | -
DRBKr: Deoxyribokinase | ATP + Deoxyribose ⇌ 2 Deoxy D ribose 5 phosphate + ADP + H | cytoplasm or Unknown | - | BG10877 | -
ETHAAL: ethanolamine ammonia lyase | Ethanolamine → Acetaldehyde + Ammonium | cytoplasm or Unknown | 4.3.1.7 | - | -
F1PK: fructose 1 phosphate kinase | ATP + D Fructose 1 phosphate → ADP + D Fructose 1 6 bisphosphate + H | cytoplasm or Unknown | - | BG12588 | -
FFSD: beta fructofuranosidase | H2O + Sucrose 6 phosphate → D_Fructose + D Glucose 6 phosphate | cytoplasm or Unknown | 3.2.1.26 | BG10596 | -
FRUK: fructokinase | ATP + D_Fructose → ADP + D Fructose 6 phosphate + H | cytoplasm or Unknown | - | BG12796 or BG12195 | -
XYLI2: xylose isomerase | D_Glucose ⇌ D_Fructose | cytoplasm or Unknown | 5.3.1.5 | BG10806 | -
FORAMD: formamidase | Formamide + H2O → Formate + Ammonium | cytoplasm or Unknown | 3.5.1.49 | - | -
GALCTD: galactarate dehydratase | D_Galactarate → 5 Dehydro 4 deoxy D glucarate + H2O | cytoplasm or Unknown | 4.2.1.42 | BG11163 | -
GALS1: a galactosidase galactomannan | Galactomannan + H2O → D_Galactose | cytoplasm or Unknown | 3.2.1.22 | BG12615 | -
GALK: galactokinase | ATP + D_Galactose → ADP + alpha D Galactose 1 phosphate + H | cytoplasm or Unknown | - | BG10581 | -
GALT: galactose 1 phosphate uridylyltransferase | alpha D Galactose 1 phosphate + H + UTP ⇌ Diphosphate + UDPgalactose | cytoplasm or Unknown | 2.7.7.10, 2.7.7.64 | BG10582 | -
UDPG4E: UDPglucose 4 epimerase | UDPglucose ⇌ UDPgalactose | cytoplasm or Unknown | 5.1.3.2 | BG11837 | -
GALS2: a galactosidase galactose oligosaccharides | Galactose_oligosaccharide + H2O → D_Galactose | cytoplasm or Unknown | 3.2.1.22 | BG12615 | -
GALS4: a galactosidase stachyose | H2O + Stachyose → D_Galactose + Raffinose | cytoplasm or Unknown | 3.2.1.22, 3.2.1.26 | BG12615 | -
INVRTSc: invertase cytoplasmic | H2O + Raffinose → D_Fructose + Melibiose | cytoplasm or Unknown | - | BG10596 | -
GALS3: a galactosidase melibiose | H2O + Melibiose → D_Galactose + D_Glucose | cytoplasm or Unknown | 3.2.1.22 | BG12615 | -
G1Dx: glucose 1 dehydrogenase NAD | D_Glucose + Nicotinamide adenine dinucleotide → D Glucono 1 5 lactone + H + Nicotinamide adenine dinucleotide reduced | cytoplasm or Unknown | 1.1.1.118, 1.1.1.121 | BG10545 | -
HEX1: hexokinase D glucoseATP | ATP + D_Glucose → ADP + D Glucose 6 phosphate + H | cytoplasm or Unknown | 2.7.1.1, 2.7.1.2 | BG11685 | -
GBEZY: 1 4 alpha glucan branching enzyme | 1 4 alpha D Glucan → Glycogen C6H10O5 | cytoplasm or Unknown | - | BG10907 | -
GLCP: glycogen phosphorylase | Glycogen C6H10O5 + Phosphate → D Glucose 1 phosphate | cytoplasm or Unknown | - | BG10911 | -
G1PPDM: glucose 1 phosphate phosphodismutase | 2 D Glucose 1 phosphate → D Glucose 1 6 bisphosphate + D_Glucose | cytoplasm or Unknown | - | BG12422 | -
GLGCr: glucose 1 phosphate adenylyltransferase | ATP + D Glucose 1 phosphate + H ⇌ ADPglucose + Diphosphate | cytoplasm or Unknown | - | BG10908 or BG10909 | -
GLCS1: glycogen synthase ADPGlc | ADPglucose → ADP + Glycogen C6H10O5 + H | cytoplasm or Unknown | 2.4.1.21 | BG10910 | -
GCALDD: Glycolaldehyde dehydrogenase | Glycolaldehyde + H2O + Nicotinamide adenine dinucleotide → Glycolate + 2 H + Nicotinamide adenine dinucleotide reduced | cytoplasm or Unknown | 1.2.1.21 | BG11903 or BG11355 or BG12582 | -
GLYCTO10: glycolate oxidase | Glycolate + O2 → Glyoxylate + Hydrogen_peroxide | cytoplasm or Unknown | - | BG12320 | -
ALDD30: aldehyde dehydrogenase glyoxylate NAD | Glyoxylate + H2O + Nicotinamide adenine dinucleotide → 2 H + Nicotinamide adenine dinucleotide reduced + Oxalate | cytoplasm or Unknown | - | BG12582 or BG11903 or BG11355 | -
OXADC: oxalate decarboxylase | 4.7081e-06 PM_OXADC + H + Oxalate → CO2 + Formate | cytoplasm or Unknown | 4.1.1.2 | BG14148 or BG13484 | -
GLXCBL: glyoxalate carboligase | 2 Glyoxylate + H → 2 Hydroxy 3 oxopropanoate + CO2 | cytoplasm or Unknown | 4.1.1.47 | BG12063 | -
UGLYCHr: Ureidoglycolate hydrolase | H2O + 2 H + Ureidoglycolate ⇌ CO2 + Glyoxylate + 2 Ammonium | cytoplasm or Unknown | - | - | -
GLTPD: Galactitol 1 phosphate dehydrogenase | Galactitol 1 phosphate + Nicotinamide adenine dinucleotide ⇌ H + Nicotinamide adenine dinucleotide reduced + D Tagatose 6 phosphate | cytoplasm or Unknown | 1.1.1.251, 1.1.1. | BG13207 | -
PFK_2: Phosphofructokinase | ATP + D Tagatose 6 phosphate → ADP + H + D Tagatose 1 6 biphosphate | cytoplasm or Unknown | 2.7.1.11, 2.7.1.144, 2.7.1.56 | BG12644 | -
GUI1: glucuronate isomerase D glucuronate | D_Glucuronate ⇌ D_Fructuronate | cytoplasm or Unknown | 5.3.1.12 | BG13204 | -
MANAO: Mannonate oxidoreductase | D_Mannonate + Nicotinamide adenine dinucleotide ⇌ D_Fructuronate + H + Nicotinamide adenine dinucleotide reduced | cytoplasm or Unknown | 1.1.1.57 | - | -
GUI2: glucuronate isomerase D galacturonate | D_Galacturonate ⇌ D_Tagaturonate | cytoplasm or Unknown | 5.3.1.12 | BG13204 | -
TAGUR: tagaturonate reductase | D_Altronate + Nicotinamide adenine dinucleotide ⇌ H + Nicotinamide adenine dinucleotide reduced + D_Tagaturonate | cytoplasm or Unknown | - | BG13212 | -
ISOMS: isomaltulose synthase | Sucrose ⇌ Palatinose | cytoplasm or Unknown | 5.4.99.11 | - | -
LAAF: alpha N arabinofuranosidase | alpha L Arabinan + 3 H2O → 3 L_Arabinose | extracellular | - | BG11900 or BG11985 | -
LACZ: lactase | H2O + Lactose → D_Galactose + D_Glucose | cytoplasm or Unknown | 3.2.1.108, 3.2.1.23 | BG12439 | -
MAL6PG: maltose 6 phosphate glucosidase | H2O + Maltose 6 phosphate → D Glucose 6 phosphate + D_Glucose | cytoplasm or Unknown | 3.2.1.122 | BG11839 | -
ME1x_D: D malate dehydrogenase NAD | D_Malate + Nicotinamide adenine dinucleotide → CO2 + Nicotinamide adenine dinucleotide reduced + Pyruvate | cytoplasm or Unknown | - | BG11222 | -
MI1PP: myo inositol 1 phosphatase | H2O + 1D myo Inositol 1 phosphate → myo_Inositol + Phosphate | cytoplasm or Unknown | 3.1.3.25 | BG11818 | -
INS2D: inositol 2 dehydrogenase | myo_Inositol + Nicotinamide adenine dinucleotide → 2_Inosose + H + Nicotinamide adenine dinucleotide reduced | cytoplasm or Unknown | 1.1.1.18 | BG10669 | -
INSCR: inositol catabolic reactions lumped | 2_Inosose + ATP → ADP + Dihydroxyacetone_phosphate + 2 H + Malonate_semialdehyde | cytoplasm or Unknown | - | BG11125 and BG11118 and BG11119 and BG11120 and BG11121 | -
MLTG5: Maltodextrin glucosidase maltoheptaose | H2O + Maltoheptaose → D_Glucose + Maltohexaose | cytoplasm or Unknown | 3.2.1.20 | BG12421 | -
MLTG4: Maltodextrin glucosidase maltohexaose | H2O + Maltohexaose → D_Glucose + Maltopentaose | cytoplasm or Unknown | 3.2.1.20 | BG12421 | -
MLTG3: Maltodextrin glucosidase maltopentaose | H2O + Maltopentaose → D_Glucose + Maltotetraose | cytoplasm or Unknown | 3.2.1.20, 3.2.1.74 | BG12421 | -
MLTG2: Maltodextrin glucosidase maltotetraose | H2O + Maltotetraose → D_Glucose + Maltotriose | cytoplasm or Unknown | - | BG12421 | -
MLTG1: Maltodextrin glucosidase maltotriose | H2O + Maltotriose → D_Glucose + Maltose | cytoplasm or Unknown | 3.2.1.20 | BG12421 | -
MALT: alpha glucosidase | H2O + Maltose → 2 D_Glucose | cytoplasm or Unknown | 3.2.1.20 | BG12421 | -
MPL: maltose phosphorylase | Maltose + Phosphate → beta D Glucose 1 phosphate + D_Glucose | cytoplasm or Unknown | 2.4.1.8 | BG12420 | -
MLTG6: Maltodextrin glucosidase dextrin | Dextrin + 2 H2O → 2 D_Glucose | cytoplasm or Unknown | - | BG12421 | -
MLTG7: Maltodextrin glucosidase isomaltose | H2O + Isomaltose → 2 D_Glucose | cytoplasm or Unknown | 3.2.1.10 | BG12421 | -
MNNH: D mannonate hydrolyase | D_Mannonate → 2 Dehydro 3 deoxy D gluconate + H2O | cytoplasm or Unknown | 4.2.1.8 | BG13208 | -
PGGH: 6 phospho beta glucosidase | 6 Phospho beta D glucosyl 1 4 D glucose + H2O → D Glucose 6 phosphate + D_Glucose | cytoplasm or Unknown | - | BG11350 or BG11203 | -
PGLYCP: phosphoglycolate phosphatase | 2_Phosphoglycolate + H2O → Glycolate + Phosphate | cytoplasm or Unknown | 3.1.3.18 | BG11601 | -
PHYT3: 3 phytase | H2O + myo Inositol hexakisphosphate → 1D myo inositol 1 3 4 5 6 pentakisphosphate + Phosphate | cytoplasm or Unknown | - | BG11198 | -
PMANM: phosphomannomutase | D Mannose 1 phosphate ⇌ D Mannose 6 phosphate | cytoplasm or Unknown | 5.4.2.8 | BG10189 | -
Q23DO: quercetin 2 3 dioxygenase | O2 + Quercetin → 2_Protocatechoylphloroglucinolcarboxylate + Carbon_monoxide | cytoplasm or Unknown | 1.13.11.24 | BG11109 | -
RMI: L rhamnose isomerase | L_Rhamnose ⇌ L_Rhamnulose | cytoplasm or Unknown | 5.3.1.14 | BG12387 | -
RMK: rhamnulokinase | ATP + L_Rhamnulose → ADP + H + L Rhamnulose 1 phosphate | cytoplasm or Unknown | 2.7.1.5 | BG12385 | -
S6PG: Salicin 6 phosphate glucohydrolase | H2O + Salicin 6 phosphate → 2 Hydroxymethyl phenol + D Glucose 6 phosphate | cytoplasm or Unknown | 3.2.1.86 | BG11350 or BG11203 | -
SBTD_D: D sorbitol dehydrogenase | Nicotinamide adenine dinucleotide + D_Sorbitol → D_Fructose + H + Nicotinamide adenine dinucleotide reduced | cytoplasm or Unknown | - | BG10177 | -
SORD_D: D sorbitol dehydrogenase | FAD + D_Sorbitol ⇌ FADH2 + L_Sorbose | cytoplasm or Unknown | 1.1.99.21 | - | -
SUCD5_BS: succinate dehydrogenase | FADH2 [cytoplasm or Unknown] + 2 H [extracellular] + Menaquinone_7 [cytoplasm or Unknown] → FAD [cytoplasm or Unknown] + 2 H [cytoplasm or Unknown] + Menaquinol_7 [cytoplasm or Unknown] | several | - | BG10351 and BG10352 and BG10353 | -
SUCH: alpha glucoside glucohydrolase | H2O + Sucrose → D_Fructose + D_Glucose | cytoplasm or Unknown | - | BG12421 | -
TARTDC: Tartrate decarboxylase | H + L_tartarate → CO2 + R Glycerate | cytoplasm or Unknown | 4.1.1.73 | BG11222 | -
TARTRDH: tartrate dehydrogenase | Nicotinamide adenine dinucleotide + L_tartarate ⇌ H + Nicotinamide adenine dinucleotide reduced + Oxaloglycolate | cytoplasm or Unknown | 1.1.1.93 | BG11222 | -
TARTRDH2: tartrate dehydrogenase | Nicotinamide adenine dinucleotide + meso Tartaric acid ⇌ H + Nicotinamide adenine dinucleotide reduced + Oxaloglycolate | cytoplasm or Unknown | 1.1.1.93 | BG11222 | -
TRE6PH: trehalose 6 phosphate hydrolase | H2O + alpha alpha Trehalose 6 phosphate → D Glucose 6 phosphate + D_Glucose | cytoplasm or Unknown | 3.2.1.122, 3.2.1.93 | BG11010 | -
UAG2E: UDP N acetylglucosamine 2 epimerase | UDP N acetyl D glucosamine ⇌ UDP N acetyl D mannosamine | cytoplasm or Unknown | 5.1.3.14 | BG10403 | -
UAG2EMA: UDP N acetyl D glucosamine 2 epimerase Hydrolysis | H2O + UDP N acetyl D glucosamine ⇌ N Acetyl D mannosamine + H + UDP | cytoplasm or Unknown | 3.2.1.183, 5.1.3.14, 5.1.3.7 | BG10403 | -
UAG4E: UDP N acetylglucosamine 4 epimerase | UDP N acetyl D glucosamine → UDP N acetyl D galactosamine | cytoplasm or Unknown | 5.1.3.2, 5.1.3.7 | BG13829 or BG11837 | -
XYL14BASE: xylan 1 4 beta xylosidase | 1 4 beta D Xylan + H2O → D_Xylose | cytoplasm or Unknown | - | BG11985 | -
XYLI1: xylose isomerase | D_Xylose ⇌ D_Xylulose | cytoplasm or Unknown | 5.3.1.5 | BG10806 | -
XYLK: xylulokinase | ATP + D_Xylulose → ADP + H + D Xylulose 5 phosphate | cytoplasm or Unknown | 2.7.1.17 | BG10807 | -

Genes: BG10473, BG11350, BG11203, BG12582, BG11903, BG11355, BG10813, BG10472, BG10478, BG10370, BG10369, BG10368, BG10367, BG12558, BG12559, BG12560, BG12561, BG11762, BG12630, BG10272, BG10273, BG10210, BG13020, BG11363, BG11902, BG12562, BG13213, BG13826, BG14096, BG11904, BG10935, BG12803, BG11724, BG10109, BG10854, BG10855, BG11158, BG11397, BG11401, BG11400, BG10877, BG13409, BG11715, BG11396, BG10899, BG12588, BG11125, BG10412, BG11478, BG10596, BG12796, BG12195, BG10384, BG10545, BG12422, BG11366, BG10188, BG12746, BG12631, BG11739, BG12366, BG11163, BG10581, BG12615, BG10582, BG10827, BG12592, BG10907, BG10911, BG11161, BG10910, BG10908, BG10909, BG13207, BG12063, BG11103, BG12320, BG10187, BG10649, BG13204, BG11685, BG10926, BG13328, BG10856, BG10669, BG11118, BG11119, BG11120, BG11121, BG11900, BG11985, BG12439, BG11216, BG11839, BG12421, BG10043, BG13177, BG10454, BG11323, BG11322, BG11386, BG11222, BG13922, BG11211, BG11818, BG11720, BG13208, BG12420, BG11153, BG11154, BG14148, BG13484, BG11722, BG10634, BG12660, BG10207, BG10208, BG10209, BG12644, BG12704, BG11738, BG11062, BG11601, BG10898, BG11198, BG10189, BG11841, BG11733, BG13456, BG12657, BG12661, BG11109, BG11905, BG11906, BG12387, BG12385, BG13393, BG10942, BG10177, BG10351, BG10352, BG10353, BG12680, BG12681, BG13212, BG10413, BG11247, BG10897, BG11010, BG10403, BG13829, BG11837, BG10806, BG10807